Histidine metabolism in an organism or community that the file does not name
Subsystem of acMicro-1 (celawson87/reverseEcology), a genome-scale metabolic model of an organism or community that the file does not name. It holds 5 reactions and 6 genes.
The model file names no subsystems; reactions are grouped by the subsystem or pathway that their identifiers have in BiGG, VMH, KEGG or MetaCyc, so a group may be only a fragment of its pathway.

reaction | equation | compartment | EC | gene rule | PMID
rxn02853_c: Imidazole acetaldehyde:NAD+ oxidoreductase | H2O + NAD + Imidazole acetaldehyde -> NADH + 2 H+ + 4-Imidazoleacetate | cytosol | 1.2.1.3 | acMicro-1_CDS_212 or acMicro-1_CDS_788 | -
rxn00789_c: 1-(5-Phospho-D-ribosyl)-ATP:pyrophosphate phosphoribosyl-transferase | ATP + PRPP -> PPi + Phosphoribosyl-ATP | cytosol | 2.4.2.17 | acMicro-1_CDS_65 | -
rxn02834_c: Phosphoribosyl-ATP pyrophosphohydrolase | H2O + Phosphoribosyl-ATP -> PPi + Phosphoribosyl-AMP | cytosol | 3.6.1.31 | acMicro-1_CDS_64 and acMicro-1_CDS_67 | -
rxn02835_c: 1-(5-phospho-D-ribosyl)-AMP 1,6-hydrolase | H2O + Phosphoribosyl-AMP <-> phosphoribosylformiminoaicar-phosphate | cytosol | 3.5.4.19 | acMicro-1_CDS_64 and acMicro-1_CDS_67 | -
rxn03135_c: Imidazole-glycerol-3-phosphate synthase | L-Glutamine + phosphoribulosylformimino-AICAR-phosphate -> L-Glutamate + H+ + D-erythro-imidazol-glycerol-phosphate + AICAR | cytosol | 2.4.2.-, 4.1.3.-, 4.3.2.10 | unknown gene and acMicro-1_CDS_66 | -